A KEGG organism pathway
Organism: Saccharolobus solfataricus SULA (Prokaryotes > Archaea > Thermoproteota > Saccharolobus)
Projected from a reference pathway through KEGG orthologs, so not all of it need apply to this organism.

Reaction sequence 1
Step 1: Glycine + Lipoylprotein <=> [Protein]-S8-aminomethyldihydrolipoyllysine + CO2 (R03425, EC 1.4.4.2). Catalysed by glycine cleavage system P protein (glycine dehydrogenase) subunit 1: SULA_1930; glycine cleavage system P protein (glycine dehydrogenase) subunit 2: SULA_1929.
Step 2: [Protein]-S8-aminomethyldihydrolipoyllysine + Tetrahydrofolate <=> Dihydrolipoylprotein + 5,10-Methylenetetrahydrofolate + Ammonia (R04125, EC 2.1.2.10). Catalysed by glycine cleavage system T protein (aminomethyltransferase): gcvT (SULA_1931).
Step 3: Dihydrolipoylprotein <=> Lipoylprotein. Dihydrolipoylprotein + NAD+ <=> Lipoylprotein + NADH + H+ (R03815, EC 1.8.1.4). Catalysed by dihydrolipoyl dehydrogenase: SULA_2389, SULA_2420, SULA_0364, SULA_2126.
Step 4: From the substrate of step 2: Glycine + Tetrahydrofolate => Ammonia + 5,10-Methylenetetrahydrofolate. Glycine + Tetrahydrofolate + NAD+ <=> 5,10-Methylenetetrahydrofolate + Ammonia + CO2 + NADH + H+ (R01221, EC 1.4.1.27). Catalysed by glycine cleavage system P protein (glycine dehydrogenase) subunit 1: SULA_1930; glycine cleavage system P protein (glycine dehydrogenase) subunit 2: SULA_1929; dihydrolipoyl dehydrogenase: SULA_2389, SULA_2420, SULA_0364, SULA_2126; glycine cleavage system T protein (aminomethyltransferase): gcvT; glycine cleavage system H protein: gcvH (SULA_1932), SULA_2067, SULA_2110.

Reaction sequence 2 (genes listed for only part of it)
Step 1: Octanoyl-[acp] => [Lipoyl-carrier protein E2]-N6-octanoyl-L-lysine. Reaction R12427. No gene is listed for this step.
Step 2: [Lipoyl-carrier protein E2]-N6-octanoyl-L-lysine => Enzyme N6-(dihydrolipoyl)lysine. [Lipoyl-carrier protein E2]-N6-octanoyl-L-lysine + [Fe-S] cluster scaffold protein carrying a [4Fe-4S]2+ cluster + 2 S-Adenosyl-L-methionine + 2 Reduced [2Fe-2S] ferredoxin + 8 H+ <=> Enzyme N6-(dihydrolipoyl)lysine + [Fe-S] cluster scaffold protein + 2 Hydrogen sulfide + 4 Fe2+ + 2 L-Methionine + 2 5'-Deoxyadenosine + 2 Oxidized [2Fe-2S] ferredoxin (R12423, EC 2.8.1.8). Catalysed by lipoyl synthase: lipA (SULA_0933).
Step 3: From the substrate of step 1: Octanoyl-[acp] => [Glycine cleavage system H]-N6-octanoyl-L-lysine. Reaction R12428. No gene is listed for this step.
Step 4: [Glycine cleavage system H]-N6-octanoyl-L-lysine => Dihydrolipoylprotein. [Glycine cleavage system H]-N6-octanoyl-L-lysine + [Fe-S] cluster scaffold protein carrying a [4Fe-4S]2+ cluster + 2 S-Adenosyl-L-methionine + 2 Reduced [2Fe-2S] ferredoxin + 8 H+ <=> Dihydrolipoylprotein + [Fe-S] cluster scaffold protein + 2 Hydrogen sulfide + 4 Fe2+ + 2 L-Methionine + 2 5'-Deoxyadenosine + 2 Oxidized [2Fe-2S] ferredoxin (R12424, EC 2.8.1.8). Catalysed by lipoyl synthase: lipA.

Further reactions
  [Dihydrolipoyllysine-residue acetyltransferase] S-acetyldihydrolipoyllysine => Acetyl-CoA + Enzyme N6-(dihydrolipoyl)lysine. Acetyl-CoA + Enzyme N6-(dihydrolipoyl)lysine <=> CoA + [Dihydrolipoyllysine-residue acetyltransferase] S-acetyldihydrolipoyllysine (R02569, EC 2.3.1.12). Catalysed by pyruvate dehydrogenase E2 component (dihydrolipoyllysine-residue acetyltransferase): SULA_2393.
  Enzyme N6-(dihydrolipoyl)lysine <=> Enzyme N6-(lipoyl)lysine. Enzyme N6-(dihydrolipoyl)lysine + NAD+ <=> Enzyme N6-(lipoyl)lysine + NADH + H+ (R07618, EC 1.8.1.4). Catalysed by dihydrolipoyl dehydrogenase: SULA_2389, SULA_2420, SULA_0364, SULA_2126.
  [Glycine cleavage system H]-N6-octanoyl-L-lysine <=> Dihydrolipoylprotein (R12691). Catalysed by lipoyl synthase: SULA_2118; lipoyl synthase: SULA_2119.
  (R)-Lipoate => Lipoyl-AMP. ATP + (R)-Lipoate <=> Diphosphate + Lipoyl-AMP (R07770, EC 6.3.1.20). Catalysed by lipoate---protein ligase: SULA_2066, SULA_0931, SULA_2117, SULA_0934.
  Octanoic acid => [Lipoyl-carrier protein E2]-N6-octanoyl-L-lysine. ATP + Octanoic acid + Lipoyl-carrier protein E2 <=> [Lipoyl-carrier protein E2]-N6-octanoyl-L-lysine + AMP + Diphosphate (R12429, EC 6.3.1.20). Catalysed by lipoate---protein ligase: SULA_2066, SULA_0931, SULA_2117, SULA_0934.
  (R)-Lipoate => Lipoylprotein. ATP + (R)-Lipoate + Glycine cleavage system H <=> Lipoylprotein + AMP + Diphosphate (R12433, EC 6.3.1.20). Catalysed by lipoate---protein ligase: SULA_2066, SULA_0931, SULA_2117, SULA_0934.
  Dihydrolipoate => Dihydrolipoyl-AMP. ATP + Dihydrolipoate <=> Dihydrolipoyl-AMP + Diphosphate (R12434). Catalysed by lipoate---protein ligase: SULA_2066, SULA_0931, SULA_2117, SULA_0934.
  (R)-Lipoate => Enzyme N6-(lipoyl)lysine. ATP + (R)-Lipoate + Lipoyl-carrier protein E2 <=> Enzyme N6-(lipoyl)lysine + AMP + Diphosphate (R12449, EC 6.3.1.20). Catalysed by lipoate---protein ligase: SULA_2066, SULA_0931, SULA_2117, SULA_0934.

This pathway is Lipoic acid metabolism - Saccharolobus solfataricus SULA.
KEGG pathway ssoa00785
Class: Metabolism > Metabolism of cofactors and vitamins

Modules complete in this genome
  Glycine cleavage system (M00621)
  Pyruvate oxidation, pyruvate => acetyl-CoA (M00307)
